One subsystem of ecoli_k12_genome (kshitijtandon/fisabio-gapseq-workshop), a genome-scale metabolic model of an organism or community that the file does not name: 6 reactions and 3 genes.

1. lactoyl-CoA:propanoate CoA-transferase, EC 2.8.3.1
   Propionate + Lactoyl-CoA ⇌ H+ + L-Lactate + Propionyl-CoA  (cytosol)
   Genes: NP_416209.1

2. Acetyl-CoA:propanoate CoA-transferase, EC 2.8.3.1
   Acetyl-CoA + Propionate ⇌ Acetate + Propionyl-CoA  (cytosol)
   Genes: NP_416209.1

3. rxn03798, EC 2.8.3.1
   Acetate + Lactoyl-CoA ⇌ H+ + L-Lactate + Acetyl-CoA  (cytosol)
   Genes: NP_416209.1

4. Propane-1,2-diol:NADP+ oxidoreductase, EC 1.1.1.55
   NADP + 1,2-Propanediol ⇌ H+ + NADPH + L-Lactaldehyde  (cytosol)
   Genes: NP_414859.1

5. Propane-1,2-diol:NAD+ 1-oxidoreductase, EC 1.1.1.55
   NADP + (2S)-propane-1,2-diol ⇌ H+ + NADPH + L-Lactaldehyde  (cytosol)
   Genes: NP_414859.1 or NP_417485.4

6. Propane-1,2-diol:NAD+ 1-oxidoreductase, EC 1.1.1.55
   NADP + 1,2-Propanediol ⇌ H+ + NADPH + Lactaldehyde  (cytosol)
   Genes: NP_414859.1 or NP_417485.4

Subsystem: 1,2-propanediol biosynthesis from lactate (engineered)